Reactions with no subsystem in an organism that the file does not name (part 2 of 2)
Subsystem of combine_halo_meta100_iJO1366_gap_fill_with_core_biomass_without_missing_genes (Halo-GEM), a genome-scale metabolic model of an organism that the file does not name. It holds 412 reactions and 506 genes.

reaction | equation | compartment | EC | gene rule | PMID
cobalamin adenosyltransferase | 2 ATP + 2 cob(II)alamin + Reduced-Flavoproteins → 2 adenosylcobalamin + Oxidized-Flavoproteins + 2 triphosphate + 2 H+ | cytosol | 2.5.1.17 | g3456 or g0424 | -
3-pentenoate-CoA ligase | ATP + CoA + 3-pentenoate → AMP + 3-pentenoyl-CoA + diphosphate | cytosol | 6.2.1.2 | g2963 or g2510 | -
pentanoate-CoA ligase | ATP + CoA + pentanoate → AMP + pentanoyl-CoA + diphosphate | cytosol | 6.2.1.2 | g2963 or g2510 | -
butanoate-CoA ligase | ATP + butanoate + CoA → AMP + butanoyl-CoA + diphosphate | cytosol | 6.2.1.2 | g2963 or g2510 | -
deoxyribodipyrimidine photolyase | DNA-deoxycytidine-dimer + hn → 2 Cytidine-In-Single-Stranded-DNAs | cytosol | 4.1.99.3 | g2086 | -
deoxyribodipyrimidine photolyase | DNA-thymidine-dimer + hn → 2 DNA-thymidines | cytosol | 4.1.99.3 | g2086 | -
glucosylglycerate phosphorylase | 2-O-(alpha-D-glucopyranosyl)-D-glycerate + phosphate ⇌ alpha-D-glucopyranose 1-phosphate + (R)-glycerate | cytosol | 2.4.1.352 | g0635 | -
acireductone synthase | 5-(methylsulfanyl)-2,3-dioxopentyl 1-phosphate + H2O → 1,2-dihydroxy-5-(methylsulfanyl)pent-1-en-3-one + H+ + phosphate | cytosol | 3.1.3.77 | g1394 | -
7,8-dihydro-8-oxoguanine DNA glycosylase | DNA-With-GO + H2O → 7,8-dihydro-8-oxoguanine + DNA with removed adenine mismatch leaving an AP site | cytosol | 3.2.2.23 | g2446 | -
4-hydroxybutanoyl-CoA oxidase | 4-hydroxybutanoyl-CoA + oxygen → hydrogen peroxide + 4-hydroxycrotonyl-CoA | cytosol | 1.3.3.6 | g2671 | -
lipoamide reductase | dihydrolipoamide + NAD+ ⇌ lipoamide + NADH + H+ | cytosol | - | g3033 | -
(R)-lipoate reductase | dihydrolipoate + NAD+ ⇌ (R)-lipoate + NADH + H+ | cytosol | - | g3033 | -
beta-isopropylmalate dehydrogenase;3-isopropylmalate dehydrogenase (decarboxylating) | (2R,3S)-3-isopropylmalate + NAD+ → 4-methyl-2-oxopentanoate + CO2 + NADH | cytosol | 1.1.1.85 | g0731 or g3631 | -
alkyl hydroperoxide reductase | Alkyl-Hydro-Peroxides + NADH + H+ → Alcohols + NAD+ + H2O | cytosol | - | g3168 or g3169 | -
sulfoquinovosidase | 1-(6-sulfo-alpha-D-quinovosyl)glycerol + H2O → 6-sulfo-D-quinovose + glycerol | cytosol | 3.2.1.199 | g0123 | -
sulfoquinovosidase | SULFOQUINOVOSYLDIACYLGLYCEROL + H2O → 1,2-Diacyl-sn-glycerol + 6-sulfo-D-quinovose | cytosol | 3.2.1.199 | g0123 | -
endolytic murein transglycosylase | a nascent peptidoglycan (meso-DAP containing) → a mature peptidoglycan strand with 1,6-anhydro-MurNAc terminus + a nascent peptidoglycan (meso-DAP containing) with GlcNAc terminus | cytosol | 4.2.2.n2 | g0317 | -
peptidoglycan lytic endotransglycosylase | a mature peptidoglycan (meso-diaminopimelate containing) → a mature peptidoglycan strand with GlcNAc terminus + a mature peptidoglycan strand with 1,6-anhydro-MurNAc terminus | cytosol | 4.2.2.n2 | g0417 or g3773 or g0691 or g3563 | -
thiopurine S-methyltransferase | S-Adenosyl-L-methionine + Thiopurines → S-adenosyl-L-homocysteine + H+ + Thiopurine-Methylethers | cytosol | 2.1.1.67 | g3189 | -
purine nucleoside phosphorylase;purine-nucleoside:phosphate ribosyltransferase | phosphate + Purine-Ribonucleosides ⇌ Purine-Bases + alpha-D-ribose-1-phosphate | cytosol | 2.4.2.1 | g2888 | -
phenylserine aldolase | L-threo-3-phenylserine → benzaldehyde + glycine | cytosol | 4.1.2.26 | g2818 | -
peptidyl-prolyl cis-trans isomerase;Peptidyl-prolyl cis-trans isomerase B | Peptidylproline (omega=180) ⇌ Peptidylproline (omega=0) | cytosol | 5.2.1.8 | g3069 or g3741 or g0194 or g3748 or g1336 or g1370 or g0988 | -
ribonucleoside-diphosphate kinase;nucleoside diphosphate kinase | ATP + Nucleoside-Diphosphates → ADP + Nucleoside-Triphosphates | cytosol | 2.7.4.6 | g2611 | -
nucleoside triphosphate pyrophosphohydrolase | Nucleoside-Triphosphates + H2O → Nucleoside-Monophosphates + diphosphate + H+ | cytosol | 3.6.1.9 | g0271 | -
methylthioalkylmalate dehydrogenase | 3-[(7'-methylsulfanyl)heptyl]malate + NAD+ → CO2 + 10-(methylsulfanyl)-2-oxodecanoate + NADH | cytosol | 1.1.1.85 | g3631 | -
methylthioalkylmalate dehydrogenase | 3-[(6'-methylsulfanyl)hexyl]malate + NAD+ → CO2 + 9-(methylsulfanyl)-2-oxononanoate + NADH | cytosol | 1.1.1.85 | g3631 | -
methylthioalkylmalate dehydrogenase | 3-[(5'-methylsulfanyl)pentyl]malate + NAD+ → CO2 + 8-(methylsulfanyl)-2-oxooctanoate + NADH | cytosol | 1.1.1.85 | g3631 | -
methylthioalkylmalate dehydrogenase | 3-[(4'-methylsulfanyl)butyl]malate + NAD+ → CO2 + 7-(methylsulfanyl)-2-oxoheptanoate + NADH | cytosol | 1.1.1.85 | g3631 | -
methylthioalkylmalate dehydrogenase | 3-[(3'-methylsulfanyl)propyl]malate + NAD+ → CO2 + 6-(methylsulfanyl)-2-oxohexanoate + NADH | cytosol | 1.1.1.85 | g3631 | -
lysophospholipase;phospholipase B;Neuropathy Target Esterase | 1-Acyl-sn-glycero-3-phosphocholines + H2O → Carboxylates + sn-glycero-3-phosphocholine + H+ | cytosol | 3.1.1.5 | g0656 | -
polyphenol oxidase | 2 syringaldazine + oxygen → 2 tetramethoxy azobismethylene quinine + 2 H2O | cytosol | - | g1286 | -
10-formyltetrahydrofolate:L-methionyl-tRNAfMet N-formyltransferase | 10-Formyltetrahydrofolate + L-methionyl-tRNA(fMet) → N-formyl-L-methionyl-tRNA(fMet) + H+ + Tetrahydrofolate | cytosol | - | g2575 | -
ammonium transporter | NH3 [extracellular space] → ammonium [cytosol] | several | - | g1763 | -
selenite ABC transporter;selenite  ABC transporter | ATP [cytosol] + Selenite [extracellular space] + H2O [cytosol] → ADP [cytosol] + H+ [cytosol] + phosphate [cytosol] + selenite [cytosol] | several | - | g3194 or g3195 or g1084 or g3196 or g3193 | -
sulfate  ABC transporter;sulfate ABC transporter | ATP [cytosol] + Sulfate [extracellular space] + H2O [cytosol] → ADP [cytosol] + H+ [cytosol] + phosphate [cytosol] + sulfate [cytosol] | several | - | g3194 or g3195 or g1084 or g3196 or g3193 | -
ions_pool | 0.013013 ammonium + 0.005205 Ca2+ + 0.005205 chloride + 2.5e-05 Co2+ + 7e-06 molybdate + 0.000709 Cu2+ + 0.006715 Fe2+ + 0.007808 Fe3+ + 0.195193 K+ + 0.008675 Mg2+ + 0.000691 Manganese + 0.000323 Ni2+ + 0.004338 sulfate + 0.000341 Zn2+ → ions | cytosol | - | - | -
transport of phosphate | ATP [cytosol] + Phosphate [extracellular space] + H2O [cytosol] → ADP [cytosol] + H+ [cytosol] + phosphate [cytosol] | several | 7.3.2.1 | g1838 or g3269 | -
lipid II flippase | ditrans,octacis-undecaprenyldiphospho-[(N-acetyl-beta-D-glucosaminyl)-(1,4)-]-N-acetyl-alpha-D-muramoyl-L-alanyl-gamma-D-glutamyl-meso-2,6-diaminopimeloyl-D-alanyl-D-alanine [cytosol] → C6 [extracellular space] | several | - | g1341 | -
Transport of L-Ala-D-Glu-meso-A2pm | ATP [cytosol] + L-Ala-D-Glu-meso-A2pm [extracellular space] + H2O [cytosol] → ADP [cytosol] + L-alanyl-gamma-D-glutamyl-meso-diaminopimelate [cytosol] + H+ [cytosol] + phosphate [cytosol] | several | - | g2640 or g2415 or g2541 or g2417 or g2416 or g3546 or g2540 | -
n-hexane efflux pump | Hexane [cytosol] → Hexane [extracellular space] | several | - | g3012 or g3009 | -
N-acetyl-D-galactosamine PTS;N-acetylglucosamine PTS permease;N-acetyl-D-glucosamine PTS permease | Hpr-pi-phospho-L-histidines [cytosol] + N-Acetyl-D-glucosamine [extracellular space] → -His- [cytosol] + N-Acetyl-D-glucosamine 6-phosphate [cytosol] + N-Acetyl-D-glucosamine [cytosol] | several | 2.7.1.193 | g3045 | -
N-acetyl-D-glucosamine 1-kinase | ATP + N-Acetyl-D-glucosamine → ADP + N-acetyl-alpha-D-glucosamine 1-phosphate + H+ | cytosol | 2.7.1.162, 2.7.1.221 | g0990 | -
putrescine/spermidine ABC transporter | ATP [cytosol] + Spermidine [extracellular space] + H2O [cytosol] → ADP [cytosol] + H+ [cytosol] + phosphate [cytosol] + spermidine [cytosol] | several | - | g1401 or g1521 or g1247 | -
cobinamide ABC transporter | ATP [cytosol] + Cobinamide [extracellular space] + H2O [cytosol] → ADP [cytosol] + Cobinamide [cytosol] + H+ [cytosol] + phosphate [cytosol] | several | - | g3446 or g1500 or g3445 | -
glutaconyl-CoA decarboxylase | (E)-glutaconyl-CoA [cytosol] + Na+ [cytosol] + H+ [cytosol] → CO2 [cytosol] + crotonyl-CoA [cytosol] + Na+ [extracellular space] | several | - | g2705 | -
lanthionine ABC transporter | ATP [cytosol] + Lanthionine [extracellular space] + H2O [cytosol] → ADP [cytosol] + Lanthionine [cytosol] + H+ [cytosol] + phosphate [cytosol] | several | - | g0735 or g3625 or g1345 or g1343 or g1344 | -
Cd2+:H+ antiporter | Cd2+ [extracellular space] + H+ [extracellular space] ⇌ Cd2+ [cytosol] + H+ [cytosol] | several | - | g1884 | -
K+ : H+ antiporter KefB;K+ : H+ antiporter KefC;K+:H+ antiporter;Na+/K+:H+ antiporter ChaA | K+ [extracellular space] + H+ [extracellular space] ⇌ K+ [cytosol] + H+ [cytosol] | several | - | g0264 | -
chloride:H+ antiporter;chloride:H+ antiporter ClcA | 2 Cl- [extracellular space] + H+ [extracellular space] ⇌ 2 chloride [cytosol] + H+ [cytosol] | several | - | g1904 | -
nitroimidazole export | Azomycin [cytosol] → Azomycin [extracellular space] | several | - | g3700 | -
N-acetyl-DL-methionine transport | ATP [cytosol] + N-acetyl-DL-methionine [extracellular space] + H2O [cytosol] → ADP [cytosol] + N-acetyl-DL-methionine [cytosol] + H+ [cytosol] + phosphate [cytosol] | several | - | g3663 or g2435 or g3762 or g3665 or g3664 | -
transport of beta-D-galactofuranose | ATP [cytosol] + beta-D-galactofuranose [extracellular space] + H2O [cytosol] → ADP [cytosol] + beta-D-galactofuranose [cytosol] + H+ [cytosol] + phosphate [cytosol] | several | - | g1510 or g1511 | -
transport of L-valine | ATP [cytosol] + L-Valine [extracellular space] + H2O [cytosol] → ADP [cytosol] + H+ [cytosol] + phosphate [cytosol] + L-valine [cytosol] | several | 7.4.2.2 | g0250 or g0247 or g2097 or g2098 or g1712 or g0249 or g1709 or g2096 or g2094 or g1710 | -
L-valine exporter | L-Valine [extracellular space] ⇌ L-valine [cytosol] | several | - | g0899 | -
transport of adenine | Adenine [extracellular space] + H+ [extracellular space] ⇌ adenine [cytosol] + H+ [cytosol] | several | - | g3667 or g2281 | -
maltose ABC transporter | ATP [cytosol] + Maltose [extracellular space] + H2O [cytosol] → ADP [cytosol] + Maltose [cytosol] + H+ [cytosol] + phosphate [cytosol] | several | 7.5.2.1 | g3424 or g3002 or g2497 or g3054 or g3425 or g3403 or g3426 or g3413 | -
ATP synthase;H+-translocating V-ATPase;ATP hydrolase | ATP [cytosol] + 4 H+ [extracellular space] + H2O [cytosol] ⇌ ADP [cytosol] + 4 H+ [cytosol] + phosphate [cytosol] | several | 7.1.2.2 | g1887 or g1886 or g1890 or g2030 or g1888 | -
norfloxacin:Na+ antiport | Norfloxacin [extracellular space] + Na+ [extracellular space] ⇌ Norfloxacin [cytosol] + Na+ [cytosol] | several | - | g3291 | -
L-cysteine exporter | ATP [cytosol] + L-cysteine [cytosol] + H2O [cytosol] → ADP [cytosol] + L-Cysteine [extracellular space] + H+ [cytosol] + phosphate [cytosol] | several | - | g3708 or g3709 | -
L-phenylalanine transport;transport of L-phenylalanine | ATP [cytosol] + L-Phenylalanine [extracellular space] + H2O [cytosol] → ADP [cytosol] + L-phenylalanine [cytosol] + H+ [cytosol] + phosphate [cytosol] | several | 7.4.2.2 | g0250 or g0247 or g2097 or g2098 or g1712 or g0249 or g1709 or g2096 or g2094 or g1710 | -
inosine:H+ antiporter | Inosine [extracellular space] + H+ [extracellular space] ⇌ inosine [cytosol] + H+ [cytosol] | several | - | g2298 | -
L-homoserine:H+ antiporter | L-Homoserine [extracellular space] + H+ [extracellular space] ⇌ L-homoserine [cytosol] + H+ [cytosol] | several | - | g1035 | -
homoserine racemase | L-homoserine ⇌ D-homoserine | cytosol | - | g2976 | -
transport of L-glutamate | ATP [cytosol] + L-Glutamate [extracellular space] + H2O [cytosol] → ADP [cytosol] + L-glutamate [cytosol] + H+ [cytosol] + phosphate [cytosol] | several | 7.4.2.1 | g1747 or g0466 or g1748 | -
ribosomal protein S6 modification | ATP + L-glutamate + a [protein] C-terminal L-glutamate → ADP + CPD0-2471 + H+ + phosphate | cytosol | - | g3323 | -
glutamyl-Q tRNA(Asp) synthetase | ATP + L-glutamate + a queuosine34 in tRNA → AMP + diphosphate + 2 H+ + a tRNA containing glutamylated queuosine | cytosol | - | g2310 | -
L-glutamate:H+ symporter | L-Glutamate [extracellular space] + 2 H+ [extracellular space] ⇌ L-glutamate [cytosol] + 2 H+ [cytosol] | several | - | g3218 | -
Zn2+:H+ antiporter | H+ [extracellular space] + Zn2+ [extracellular space] ⇌ H+ [cytosol] + Zn2+ [cytosol] | several | - | g1884 | -
ethidium efflux pump | ethidium [extracellular space] + H+ [extracellular space] → ethidium [cytosol] + H+ [cytosol] | several | - | g3012 or g3009 | -
canavanine exporter | Canavanine [cytosol] → Canavanine [extracellular space] | several | - | g2817 | -
transport of ferric coprogen | coprogen [extracellular space] + H+ [extracellular space] → coprogen [cytosol] + H+ [cytosol] | several | - | g1700 | -
L-cystine ABC transporter | ATP [cytosol] + Cystine [extracellular space] + H2O [cytosol] → ADP [cytosol] + Cystine [cytosol] + H+ [cytosol] + phosphate [cytosol] | several | - | g0735 or g3625 or g1345 or g1343 or g1344 | -
maltotriose ABC transporter | ATP [cytosol] + Amylotriose [extracellular space] + H2O [cytosol] → ADP [cytosol] + Amylotriose [cytosol] + H+ [cytosol] + phosphate [cytosol] | several | 7.5.2.1 | g3424 or g3002 or g2497 or g3054 or g3425 or g3403 or g3426 or g3413 | -
Transport of a dipeptide | ATP [cytosol] + DIPEPTIDES [extracellular space] + H2O [cytosol] → ADP [cytosol] + DIPEPTIDES [cytosol] + H+ [cytosol] + phosphate [cytosol] | several | - | g3545 or g3066 or g3548 or g3549 or g3547 or g2641 | -
nonspecific dipeptidase | DIPEPTIDES + H2O → 2 Amino-Acids-20 | cytosol | 3.4.13.18 | g1240 | -
transport of ferric enterobactin | ATP [cytosol] + Fe(III)-enterobactin [extracellular space] + H2O [cytosol] → ADP [cytosol] + Fe(III)-enterobactin [cytosol] + H+ [cytosol] + phosphate [cytosol] | several | - | g0114 or g0948 or g0947 or g0949 or g1702 or g1703 | -
transport of L-aspartate | ATP [cytosol] + TRANS-RXN0-222 [extracellular space] + H2O [cytosol] → ADP [cytosol] + H+ [cytosol] + phosphate [cytosol] + TRANS-RXN0-222 [cytosol] | several | 7.4.2.1 | g1747 or g0466 or g1748 | -
L-threonine:H+ antiport;L-threonine:H+ antiporter | H+ [extracellular space] + L-Threonine [extracellular space] ⇌ H+ [cytosol] + L-threonine [cytosol] | several | - | g1035 | -
decanoate efflux pump | decanoate [cytosol] + H+ [cytosol] → Decanoate [extracellular space] + H+ [extracellular space] | several | - | g3012 or g3009 | -
bicozamycin:H+ antiporter | Bicozamycin [extracellular space] + H+ [extracellular space] ⇌ Bicozamycin [cytosol] + H+ [cytosol] | several | - | g3264 or g1652 or g2768 | -
D-glucosamine PTS permease | GLUM [extracellular space] + Hpr-pi-phospho-L-histidines [cytosol] → D-Glucosamine phosphate [cytosol] + GLUM [cytosol] + -His- [cytosol] | several | 2.7.1.191 | g3045 | -
xanthine:H+ symporter XanQ;xanthine:H+ symporter XanP | H+ [extracellular space] + XAN [extracellular space] ⇌ H+ [cytosol] + xanthine [cytosol] | several | - | g3351 | -
putrescine/spermidine ABC transporter;transport of putresince | ATP [cytosol] + Putrescine [extracellular space] + H2O [cytosol] → ADP [cytosol] + H+ [cytosol] + putrescine [cytosol] + phosphate [cytosol] | several | - | g3171 or g1247 or g3173 or g1401 or g3170 or g1521 or g3172 | -
serine/threonine:Na+ symporter | Na+ [extracellular space] + L-Serine [extracellular space] ⇌ Na+ [cytosol] + L-serine [cytosol] | several | - | g0897 | -
novobiocin efflux pump | Novobiocin [cytosol] + H+ [cytosol] → Novobiocin [extracellular space] + H+ [extracellular space] | several | - | g0953 or g0612 or g3009 or g3176 | -
ferric coprogen ABC transporter | ATP [cytosol] + coprogen [extracellular space] + H2O [cytosol] → ADP [cytosol] + coprogen [cytosol] + H+ [cytosol] + phosphate [cytosol] | several | - | g2810 or g1501 or g2816 or g1768 or g2161 | -
guanosine:H+ antiporter | Guanosine [extracellular space] + H+ [extracellular space] ⇌ guanosine [cytosol] + H+ [cytosol] | several | - | g2298 | -
O-acetyl-L-serine exporter;export of O-acetyl-L-serine | O-acetyl-L-serine [cytosol] → O-Acetyl-L-serine [extracellular space] | several | - | g1082 | -
Fe2+:H+ antiporter | Fe2+ [extracellular space] + H+ [extracellular space] ⇌ Fe2+ [cytosol] + H+ [cytosol] | several | - | g1884 | -
ferroxidase | 4 Fe2+ + oxygen + 4 H+ → 4 Fe3+ + 2 H2O | cytosol | 1.16.3.1 | g2537 | -
Transport_FE+3 | Iron (Fe3+) [extracellular space] ⇌ Fe3+ [cytosol] | several | - | - | -
vitamin B12 ABC transporter | ATP [cytosol] + Cbl [extracellular space] + H2O [cytosol] → ADP [cytosol] + Cbl [cytosol] + H+ [cytosol] + phosphate [cytosol] | several | - | g3446 or g1500 or g3445 | -
p-aminobenzoyl glutamate:H+ symporter | 4-aminobenzoyl-glutamate [extracellular space] + H+ [extracellular space] ⇌ 4-aminobenzoyl-glutamate [cytosol] + H+ [cytosol] | several | - | g0975 | -
nickel ABC transporter | ATP [cytosol] + Ni2+ [extracellular space] + H2O [cytosol] → ADP [cytosol] + Ni2+ [cytosol] + H+ [cytosol] + phosphate [cytosol] | several | - | g3065 or g2643 or g3063 | -
transport of N-acetyl-beta-D-glucosamine(anhydrous)-N-acetylmuramate | N-acetyl-beta-D-glucosamine(anhydrous)-N-acetylmuramate [extracellular space] + H+ [extracellular space] ⇌ N-acetyl-beta-D-glucosamine-1,6-anhydro-N-acetyl-beta-D-muramate [cytosol] + H+ [cytosol] | several | - | g0195 | -
methionine transport | ATP [cytosol] + L-Methionine [extracellular space] + H2O [cytosol] → ADP [cytosol] + L-methionine [cytosol] + H+ [cytosol] + phosphate [cytosol] | several | - | g3663 or g2435 or g3762 or g3665 or g3664 | -
cefoperazone ABC exporter | ATP [cytosol] + Cefoperazone [cytosol] + H2O [cytosol] → ADP [cytosol] + Cefoperazone [extracellular space] + H+ [cytosol] + phosphate [cytosol] | several | 7.6.2.2 | g3106 or g1369 | -
transport of poly-beta-1,6-N-acetyl-D-glucosamine | CPD0-1192 [cytosol] → CPD0-1192 [extracellular space] | several | - | g3867 | -
L-methionine S-oxide transport | ATP [cytosol] + L-Methionine S-oxide [extracellular space] + H2O [cytosol] → ADP [cytosol] + L-Methionine S-oxide [cytosol] + H+ [cytosol] + phosphate [cytosol] | several | - | g3663 or g2435 or g3762 or g3665 or g3664 | -
nitrate:nitrite antiporter | Nitrate [extracellular space] + nitrite [cytosol] → nitrate [cytosol] + Nitrite [extracellular space] | several | - | g0157 | -
choline:H+ symporter | Choline [extracellular space] + H+ [extracellular space] ⇌ choline [cytosol] + H+ [cytosol] | several | - | g1065 or g1724 or g2832 or g1720 or g1213 or g0486 or g2350 or g0964 | -
L-arabinose exporter | L-ARABINOSE [extracellular space] + H+ [extracellular space] ⇌ L-ARABINOSE [cytosol] + H+ [cytosol] | several | - | g1862 | -
nalidixate efflux pump | Nalidixic acid [cytosol] + H+ [cytosol] → Nalidixic acid [extracellular space] + H+ [extracellular space] | several | - | g3009 | -
tetraphenylphosphonium:Na+ antiport | Tetraphenylphosphonium [extracellular space] + Na+ [extracellular space] ⇌ Tetraphenylphosphonium [cytosol] + Na+ [cytosol] | several | - | g3291 | -
D-cystine ABC transporter | ATP [cytosol] + (2S,2'S)-3,3'-disulfanediylbis(2-ammoniopropanoate) [extracellular space] + H2O [cytosol] → ADP [cytosol] + (2S,2'S)-3,3'-disulfanediylbis(2-ammoniopropanoate) [cytosol] + H+ [cytosol] + phosphate [cytosol] | several | - | g0735 or g3625 or g1345 or g1343 or g1344 | -
long-chain fatty acid outer membrane porin bacteriophage T2 binding | Long-Chain-Fatty-Acids [extracellular space] → Long-Chain-Fatty-Acids [cytosol] | several | - | g2413 | -
L-homoserine lactone:H+ antiport | (3S)-2-oxotetrahydrofuran-3-aminium [extracellular space] + H+ [extracellular space] ⇌ (3S)-2-oxotetrahydrofuran-3-aminium [cytosol] + H+ [cytosol] | several | - | g1035 | -
homocystine ABC transporter | ATP [cytosol] + Homocystine [extracellular space] + H2O [cytosol] → ADP [cytosol] + Homocystine [cytosol] + H+ [cytosol] + phosphate [cytosol] | several | - | g0735 or g3625 or g1345 or g1343 or g1344 | -
L-amino acid exporter | L-lysine [cytosol] → L-Lysine [extracellular space] | several | - | g1051 | -
djenkolate ABC transporter | ATP [cytosol] + Djenkolate [extracellular space] + H2O [cytosol] → ADP [cytosol] + Djenkolate [cytosol] + H+ [cytosol] + phosphate [cytosol] | several | - | g0735 or g3625 or g1345 or g1343 or g1344 | -
transport of glycerol-3-phosphate | ATP [cytosol] + Glycerol-3-phosphate [extracellular space] + H2O [cytosol] → ADP [cytosol] + sn-glycerol 3-phosphate [cytosol] + H+ [cytosol] + phosphate [cytosol] | several | - | g1384 or g2193 or g0167 or g2190 or g0166 or g1386 or g2192 or g2191 or g1383 or g1385 | -
transport of a quarternary amine | ATP [cytosol] + Quaternary-Amines [extracellular space] + H2O [cytosol] → ADP [cytosol] + H+ [cytosol] + phosphate [cytosol] + Quaternary-Amines [cytosol] | several | - | g0389 or g0961 or g0962 | -
gentamicin efflux pump | Gentamycins [cytosol] + H+ [cytosol] → Gentamycins [extracellular space] + H+ [extracellular space] | several | - | g1438 or g3009 | -
ferric dihyroxybenzoylserine outer membrane transporter | ferric 2,3-dihydroxybenzoylserine [extracellular space] → ferric 2,3-dihydroxybenzoylserine [cytosol] | several | - | g0951 or g0954 | -
flavin mononucleotide (FMN) export | FMN [cytosol] → FMN [extracellular space] | several | - | g3852 | -
maltotetraose ABC transporter | ATP [cytosol] + Maltotetraose [extracellular space] + H2O [cytosol] → ADP [cytosol] + Maltotetraose [cytosol] + H+ [cytosol] + phosphate [cytosol] | several | 7.5.2.1 | g3424 or g3002 or g2497 or g3054 or g3425 or g3403 or g3426 or g3413 | -
transport of ferric dicitrate | ATP [cytosol] + Fe(III)dicitrate [extracellular space] + H2O [cytosol] → ADP [cytosol] + Fe(III)dicitrate [cytosol] + H+ [cytosol] + phosphate [cytosol] | several | - | g3447 or g3451 or g3450 | -
transport of GlcNAc-1,6-anhMurNAc-L-Ala-gamma-D-Glu-DAP-D-Ala | GlcNAc-1,6-anhMurNAc-L-Ala-gamma-D-Glu-DAP-D-Ala [extracellular space] + H+ [extracellular space] ⇌ GlcNAc-1,6-anhMurNAc-L-Ala-gamma-D-Glu-DAP-D-Ala [cytosol] + H+ [cytosol] | several | - | g0195 | -
ABC complex for formation and release of holoCcmE | ATP [cytosol] + TRANS-RXN0-162 [cytosol] + H2O [cytosol] → ADP [cytosol] + H+ [cytosol] + phosphate [cytosol] + TRANS-RXN0-162 [extracellular space] | several | - | g2709 or g2712 or g2708 or g2710 | -
enterobactin efflux pump | Enterobactin [cytosol] + H+ [cytosol] → Enterobactin [extracellular space] + H+ [extracellular space] | several | - | g3012 or g3009 | -
K+ transporter Kup;K+ transporter TrkH;K+ transporter TrkG | K+ [extracellular space] + H+ [extracellular space] ⇌ K+ [cytosol] + H+ [cytosol] | several | - | g3423 or g2571 | -
selenate ABC transporter;selenate  ABC transporter | ATP [cytosol] + Selenate [extracellular space] + H2O [cytosol] → ADP [cytosol] + H+ [cytosol] + phosphate [cytosol] + selenate [cytosol] | several | - | g3194 or g3195 or g1084 or g3196 or g3193 | -
thiosulfate ABC transporter | ABC-7-RXN [extracellular space] + ATP [cytosol] + H2O [cytosol] → ABC-7-RXN [cytosol] + ADP [cytosol] + H+ [cytosol] + phosphate [cytosol] | several | - | g3194 or g3195 or g1084 or g3196 or g3193 | -
transport of proline | ATP [cytosol] + L-Proline [extracellular space] + H2O [cytosol] → ADP [cytosol] + H+ [cytosol] + L-proline [cytosol] + phosphate [cytosol] | several | - | g0389 or g0961 or g0962 | -
acriflavine efflux pump;acriflavin efflux pump | 10-methyl-3,6-diaminoacridinium chloride [extracellular space] + H+ [extracellular space] → 10-methyl-3,6-diaminoacridinium chloride [cytosol] + H+ [cytosol] | several | - | g3012 or g3009 | -
ferrichrome ABC transporter | ATP [cytosol] + Ferrichrome [extracellular space] + H2O [cytosol] → ADP [cytosol] + Ferrichrome [cytosol] + H+ [cytosol] + phosphate [cytosol] | several | - | g2810 or g1501 or g2816 or g1768 or g2161 | -
cysteine exporter;export of L-cysteine | L-cysteine [cytosol] → L-Cysteine [extracellular space] | several | - | g1082 | -
transport of nitrite;nitrite transporter NirC | nitrite [cytosol] → Nitrite [extracellular space] | several | - | g0157 | -
transport of tellurite | CPD0-2380 [extracellular space] + Na+ [extracellular space] ⇌ CPD0-2380 [cytosol] + Na+ [cytosol] | several | - | g1123 | -
autoinducer 2 exporter | TRANS-RXN0-453 [extracellular space] ⇌ TRANS-RXN0-453 [cytosol] | several | - | g3221 | -
acetoacetate transporter | Acetoacetate [extracellular space] → acetoacetate [cytosol] | several | - | g1226 | -
sulfadiazine efflux pump | Sulfadiazine [cytosol] → Sulfadiazine [extracellular space] | several | - | g1824 | -
transport of a glycerophosphodiester | ATP [cytosol] + Glycerophosphodiesters [extracellular space] + H2O [cytosol] → ADP [cytosol] + Glycerophosphodiesters [cytosol] + H+ [cytosol] + phosphate [cytosol] | several | - | g1384 or g2193 or g0167 or g2190 or g0166 or g1386 or g2192 or g2191 or g1383 or g1385 | -
Sodium independent arginine transport;L-arginine exporter;sodium independent arginine plasma membrane transport | L-Arginine [extracellular space] ⇌ L-arginine [cytosol] | several | - | g2817 | -
L-arginine transporter | L-Arginine [extracellular space] + ATP [cytosol] + H2O [cytosol] → ADP [cytosol] + L-arginine [cytosol] + H+ [cytosol] + phosphate [cytosol] | several | 7.4.2.1 | g0740 or g3623 or g3820 or g0736 or g0738 or g0737 or g3624 | -
transport of molybdate;molybdate ABC transporter | ATP [cytosol] + Molybdate [extracellular space] + H2O [cytosol] → ADP [cytosol] + molybdate [cytosol] + H+ [cytosol] + phosphate [cytosol] | several | - | g3194 or g3195 or g1084 or g3196 or g1085 or g3193 | -
biotin transporter | BIOT [extracellular space] → biotin [cytosol] | several | - | g3336 | -
biotin-ATP ligase | ATP + biotin + H+ → biotinyl-5'-adenylate + diphosphate | cytosol | 6.3.4.15 | g2102 | -
CCCP efflux pump | CCCP [cytosol] + H+ [cytosol] → CCCP [extracellular space] + H+ [extracellular space] | several | - | g3009 | -
diaminopimelate ABC transporter | ATP [cytosol] + meso-2,6-Diaminopimelate [extracellular space] + H2O [cytosol] → ADP [cytosol] + meso-diaminopimelate [cytosol] + H+ [cytosol] + phosphate [cytosol] | several | - | g0735 or g3625 or g1345 or g1343 or g1344 | -
flavin adenine dinucleotide (FAD) export | FAD [cytosol] → FAD [extracellular space] | several | - | g3852 | -
transport of alpha-D-galactofuranose | ATP [cytosol] + alpha-D-galactofuranose [extracellular space] + H2O [cytosol] → ADP [cytosol] + alpha-D-galactofuranose [cytosol] + H+ [cytosol] + phosphate [cytosol] | several | - | g1510 or g1511 | -
transport of L-leucine;L-leucine transport | ATP [cytosol] + L-Leucine [extracellular space] + H2O [cytosol] → ADP [cytosol] + L-leucine [cytosol] + H+ [cytosol] + phosphate [cytosol] | several | 7.4.2.2 | g0250 or g0247 or g2097 or g2098 or g1712 or g0249 or g1709 or g2096 or g2094 or g1710 | -
chitobiose transport;transport of N,N'-diacetyl-chitobiose | Chitobiose [extracellular space] → Chitobiose [cytosol] | several | - | g3046 | -
transport of L-isoleucine | ATP [cytosol] + L-Isoleucine [extracellular space] + H2O [cytosol] → ADP [cytosol] + L-isoleucine [cytosol] + H+ [cytosol] + phosphate [cytosol] | several | 7.4.2.2 | g0250 or g0247 or g2097 or g2098 or g1712 or g0249 or g1709 or g2096 or g2094 or g1710 | -
2,3-diketo-L-gulonate:Na+ symporter | 2,3-Dioxo-L-gulonate [extracellular space] + Na+ [extracellular space] → 2,3-Dioxo-L-gulonate [cytosol] + Na+ [cytosol] | several | - | g2981 or g1691 or g1689 or g0132 or g1642 or g0503 or g1081 or g1786 or g1079 or g2631 or g1527 or g1245 or g2979 or g0828 or g2379 or g0131 | -
teichoic acid transporter | ATP [cytosol] + (2-Glc-Rib-ol)n-Rib-ol-P-Gro-P-ManNAc-GlcNAc-PP-undecaprenol [cytosol] + H2O [cytosol] → ADP [cytosol] + (2-Glc-Rib-ol)n-Rib-ol-P-Gro-P-ManNAc-GlcNAc-PP-undecaprenol [extracellular space] + H+ [cytosol] + phosphate [cytosol] | several | - | g0575 | -
methionine transport | ATP [cytosol] + D-Methionine [extracellular space] + H2O [cytosol] → ADP [cytosol] + D-Methionine [cytosol] + H+ [cytosol] + phosphate [cytosol] | several | - | g3663 or g2435 or g3762 or g3665 or g3664 | -
glucosyl-oleandomycin-exporting ATPase | ATP [cytosol] + glucosyl-oleandomycin [cytosol] + H2O [cytosol] → ADP [cytosol] + glucosyl-oleandomycin [extracellular space] + H+ [cytosol] + phosphate [cytosol] | several | 7.6.2.2 | g1791 or g1484 or g0683 or g3301 | -
water channel AqpZ | H2O [extracellular space] ⇌ H2O [cytosol] | several | - | g1864 | -
propionate transporter | TRANS-RXN0-505 [extracellular space] → TRANS-RXN0-505 [cytosol] | several | - | g3330 or g3328 | -
transport of L-glutamine | ATP [cytosol] + L-Glutamine [extracellular space] + H2O [cytosol] → ADP [cytosol] + L-glutamine [cytosol] + H+ [cytosol] + phosphate [cytosol] | several | 7.4.2.1 | g1899 or g1901 or g2733 or g2732 or g3827 or g1900 or g2731 | -
TatABCE protein export complex | General-Protein-Substrates [cytosol] → General-Protein-Substrates [extracellular space] | several | - | g1199 | -
glycine betaine ABC transporter | ATP [cytosol] + BET [extracellular space] + H2O [cytosol] → ADP [cytosol] + glycine betaine [cytosol] + H+ [cytosol] + phosphate [cytosol] | several | - | g3753 or g3755 or g3207 or g3208 or g3754 or g3752 or g3206 or g3205 | -
transport of ferrichrome | Ferrichrome [extracellular space] + H+ [extracellular space] → Ferrichrome [cytosol] + H+ [cytosol] | several | - | g1767 or g2973 | -
K+ transporting ATPase | ATP [cytosol] + K+ [extracellular space] + H2O [cytosol] → ADP [cytosol] + K+ [cytosol] + H+ [cytosol] + phosphate [cytosol] | several | - | g3420 or g3419 or g3418 | -
chenodeoxycholate efflux pump | Chenodiol [cytosol] + H+ [cytosol] → Chenodiol [extracellular space] + H+ [extracellular space] | several | - | g3012 or g3009 | -
NAD(P) transhydrogenase;pyridine nucleotide transhydrogenase | NADH [cytosol] + NADP+ [cytosol] + H+ [extracellular space] → NADPH [cytosol] + NAD+ [cytosol] + H+ [cytosol] | several | 7.1.1.1 | g1542 or g1543 | -
transport of lipopolysaccharide | ATP [cytosol] + Lipopolysaccharides [cytosol] + H2O [cytosol] → ADP [cytosol] + Lipopolysaccharides [extracellular space] + H+ [cytosol] + phosphate [cytosol] | several | - | g2533 or g0395 or g2532 | -
Na(+)-translocating NADH-quinone reductase | Na+ [cytosol] + NADH [cytosol] + H+ [cytosol] + UQ [cytosol] → Na+ [extracellular space] + NAD+ [cytosol] + UQH2 [cytosol] | several | 7.2.1.1 | g3583 or g3586 or g3582 or g3585 or g0049 or g0052 or g3581 or g3584 | -
Transport_MG+2 | Magnesium [extracellular space] ⇌ Mg2+ [cytosol] | several | - | - | -
Transport_MN+2 | Manganese [extracellular space] ⇌ Manganese [cytosol] | several | - | - | -
Transport_CO+2 | Co2+ [extracellular space] ⇌ Co2+ [cytosol] | several | - | - | -
Transport_CU+2 | Copper [extracellular space] ⇌ Cu2+ [cytosol] | several | - | - | -
NADH cupric reductase | 2 Cu2+ + NADH → 2 Cu+ + NAD+ + H+ | cytosol | - | g3198 | -
Cu+ exporting P-type ATPase | ATP [cytosol] + Cu+ [cytosol] + H2O [cytosol] → ADP [cytosol] + COPPER (I) ION [extracellular space] + H+ [cytosol] + phosphate [cytosol] | several | - | g1114 or g3347 or g2411 | -
DNA_synthesis | 0.026166 dATP + 0.027017 dCTP + 0.027017 dGTP + 0.026166 dTTP → DNA | cytosol | - | - | -
RNA_synthesis | 0.174831 ATP + 0.133508 CTP + 0.215096 GTP + 0.144104 UTP → RNA c | cytosol | - | - | -
lipids_synthesis | 0.063814 Phosphatidylethanolamine (dihexadecanoyl, n-C16:0) + 0.075214 Phosphatidylethanolamine (dihexadec-9enoyl, n-C16:1) + 0.019456 alpha-Kdo-(2->4)-alpha-Kdo-(2->6)-lipid IVA → Lipids c | cytosol | - | - | -
peptidyl-lysine acetyltransferase | acetyl-CoA + Protein-L-lysine → CoA + CPD3O-0 + H+ | cytosol | - | g3843 | -
protein-lysine deacetylase | CPD3O-0 + NAD+ + H2O → 2''-O-acetyl-ADP-ribose + nicotinamide + Protein-L-lysine | cytosol | - | g2561 | -
glutathione transferase;1-chloro-2,4-dinitrobenzene glutathione S-transferase | 1-chloro-2,4-dinitrobenzene + glutathione → chloride + H+ + 2,4-dinitrophenyl-S-glutathione | cytosol | 2.5.1.18 | g2251 | -
glutamine synthetase deadenylase | Glutamine-synthetase-adenylyl-Tyr + phosphate → ADP + GLYCOGENIN | cytosol | 2.7.7.89 | g1216 | -
glutamine synthetase adenylyltransferase | ATP + GLYCOGENIN → Glutamine-synthetase-adenylyl-Tyr + diphosphate | cytosol | 2.7.7.42 | g1216 | -
S-glutathionyl-hydroquinone reductase | 6-(glutathion-S-yl)-2-methylhydroquinone + glutathione → toluquinol + glutathione disulfide | cytosol | 1.8.5.7 | g2866 | -
bromoacetate dehalogenase | bromoacetate + glutathione → bromide + S-(acet-2-yl)-glutathione + H+ | cytosol | - | g0242 | -
2-hydroxyethyldisulfide reductase | 2-hydroxyethyldisulfide + 2 glutathione → 2 2-mercaptoethanol + glutathione disulfide | cytosol | - | g1100 or g2975 | -
short-chain acyl-CoA dehydrogenase | ETF-Oxidized + H+ + Saturated-Fatty-Acyl-CoA → ETF-Reduced + trans-2,3-dehydroacyl-CoA | cytosol | 1.3.8.1 | g0245 | -
electron transfer flavoprotein-ubiquinone oxidoreductase | ETF-Reduced + UQ → ETF-Oxidized + H+ + UQH2 | cytosol | 1.5.5.1 | g0310 | -
acyl-CoA dehydrogenase | (5Z)-dodecenoyl-CoA + ETF-Oxidized + H+ → (2E,5Z)-dodecenoyl-CoA + ETF-Reduced | cytosol | - | g0165 | -
long-chain-acyl-CoA dehydrogenase | ETF-Oxidized + Saturated-Fatty-Acyl-CoA + H+ ⇌ ETF-Reduced + trans-2,3-dehydroacyl-CoA | cytosol | 1.3.8.8 | g3297 | -
acyl-CoA dehydrogenase | (7Z)-tetradecenoyl-CoA + ETF-Oxidized + H+ → (2E,7Z)-tetradecenoyl-CoA + ETF-Reduced | cytosol | - | g0165 | -
acyl-CoA dehydrogenase | palmitoleoyl-CoA + ETF-Oxidized + H+ → (2E,9Z)-hexadecenoyl-CoA + ETF-Reduced | cytosol | - | g0165 | -
acyl-CoA dehydrogenase | cis-vaccenoyl-CoA + ETF-Oxidized + H+ → (2E,11Z)-octadecenoyl-CoA + ETF-Reduced | cytosol | - | g0165 | -
acyl-CoA dehydrogenase | (5Z)-tetradecenoyl-CoA + ETF-Oxidized + H+ → (2E,5Z)-tetradecenoyl-CoA + ETF-Reduced | cytosol | - | g0165 | -
acyl-CoA dehydrogenase | (7Z)-hexadecenoyl-CoA + ETF-Oxidized + H+ → (2E,7Z)-hexadecenoyl-CoA + ETF-Reduced | cytosol | - | g0165 | -
acyl-CoA dehydrogenase | ETF-Oxidized + oleoyl-CoA + H+ → (2E,9Z)-octadecenoyl-CoA + ETF-Reduced | cytosol | - | g0165 | -
S-adenosyl-L-methionine:glutathione methyltransferase | glutathione + S-Adenosyl-L-methionine → S-adenosyl-L-homocysteine + H+ + S-methylglutathione | cytosol | - | g2051 or g1409 | -
dihydroorotate dehydrogenase (MQ) | (S)-dihydroorotate + Menaquinones → MQH2 + orotate | cytosol | 1.3.5.2 | g3093 | -
menaquinol oxidase | 2 MQH2 + oxygen → 2 Menaquinones + 2 H2O | cytosol | - | g3345 | -
NADH:menaquinone oxidoreductase | Menaquinones + NADH + H+ → MQH2 + NAD+ | cytosol | - | g3198 | -
glutathione exporter | ATP [cytosol] + glutathione [cytosol] + H2O [cytosol] → ADP [cytosol] + GSH [extracellular space] + H+ [cytosol] + phosphate [cytosol] | several | - | g3708 or g3709 | -
transport of glutathione | ATP [cytosol] + GSH [extracellular space] + H2O [cytosol] → ADP [cytosol] + glutathione [cytosol] + H+ [cytosol] + phosphate [cytosol] | several | - | g3064 or g2639 | -
deoxycholate efflux pump | Deoxycholate [cytosol] → Deoxycholate [extracellular space] | several | - | g0953 or g0612 or g3009 or g3176 | -
deoxycholate:Na+ antiport | Deoxycholate [extracellular space] + Na+ [extracellular space] ⇌ Deoxycholate [cytosol] + Na+ [cytosol] | several | - | g3291 | -
deoxycholate efflux pump | Deoxycholate [cytosol] + H+ [cytosol] → Deoxycholate [extracellular space] + H+ [extracellular space] | several | - | g3009 | -
calmodulin-stimulated calcium-ATPase;plastid envelope ATPase;calcium-transporting ATPase;plasma membrane calcium-transporting ATPase;plasma membrane Ca2+-ATPase | ATP [cytosol] + Ca2+ [cytosol] + H2O [cytosol] → ADP [cytosol] + Ca2+ [extracellular space] + H+ [cytosol] + phosphate [cytosol] | several | - | g3938 | -
Transport_CA+2 | Ca2+ [extracellular space] ⇌ Ca2+ [cytosol] | several | - | - | -